AGORA2 Moraxella catarrhalis RH4, a genome-scale metabolic model of Moraxella catarrhalis RH4: subsystems with one or two reactions
Reactions are grouped by the subsystem they have in other AGORA2 strains.

Aminobenzoate degradation
- 4-hydroxybenzoate + H+ ⇌ CO2 + Phenol in the cytoplasm. 4 hydroxybenzoate carboxy lyase phenol forming, encoded by g.3162.peg.101.

Benzoate degradation
- 2-Carboxy-2,5-dihydro-5-oxofuran-2-acetate + H+ → 5-Oxo-4,5-dihydrofuran-2-acetate + CO2 in the cytoplasm. 4-carboxymuconolactone decarboxylase (EC 4.1.1.44), encoded by g.3162.peg.1310.

Methane metabolism
- hydroxymethylglutathione + NAD+ ⇌ S-formylglutathionate(1-) + H+ + NADH in the cytoplasm. formaldehyde dehydrogenase (EC 1.1.1, 1.1.1.284), encoded by g.3162.peg.1407.
- S-(hydroxymethyl)glutathione(1-) + NADP+ ⇌ S-formylglutathionate(1-) + H+ + NADPH in the cytoplasm. S-(hydroxymethyl)glutathione:NADP+ oxidoreductase (EC 1.1.1.284), encoded by g.3162.peg.1407.

Nucleotide sugar metabolism
- dTTP + D-Glucose 1-phosphate + H+ → dTDP-glucose(2-) + Diphosphate in the cytoplasm. Glucose-1-Phosphate Thymidylyltransferase (EC 2.7.7.24), encoded by g.3162.peg.953.
- dTDP-glucose(2-) → dTDP-4-dehydro-6-deoxy-alpha-D-glucose(2-) + H2O in the cytoplasm. DTDPglucose 4, 6-Dehydratase (EC 4.2.1.46), no gene assigned.

tRNA Charging
- L-Glutamyl-tRNA(Glu) + H+ + NADPH → L-Glutamate 1-semialdehyde + NADP+ + tRNA (Glu) in the cytoplasm. glutamyl-tRNA reductase (EC 1.2.1.70), encoded by g.3162.peg.598.
- ATP + L-glutamate + tRNA (Glu) → AMP + L-Glutamyl-tRNA(Glu) + Diphosphate in the cytoplasm. Glutamyl-tRNA synthetase (EC 6.1.1.17), encoded by g.3162.peg.511.

Miscellaneous
- CO2 + H2O ⇌ H+ + Bicarbonate in the cytoplasm. Carboxylic Acid Dissociation (EC 4.2.1.1), encoded by g.3162.peg.683 or g.3162.peg.1433.
- Hydrogen peroxide + methanol → formaldehyde + 2 H2O in the cytoplasm. Peroxidase (Multiple Substrates) (EC 1.11.1.21, 1.11.1.6, 1.11.1.7), encoded by g.3162.peg.92.

Nitrogen metabolism
- H2O + Nitric oxide + Oxidized azurin ⇌ 2 H+ + Nitrite + Reduced azurin in the cytoplasm. Reduced azurin oxygen oxidoreductase, encoded by g.3162.peg.688.

Oxidative phosphorylation
- H2O + Diphosphate → H+ + 2 phosphate in the cytoplasm. Inorganic Diphosphatase (EC 3.6.1.1), encoded by g.3162.peg.774.

Others
- NADP+ + Protein dithiol ⇌ H+ + NADPH + Protein disulfide in the cytoplasm. NADPH protein-disulfide oxidoreductase, encoded by g.3162.peg.1415.
- H2O + Peptide-L-methionine + Oxidized thioredoxin ⇌ Peptide-L-methionine (R)-S-oxide + Reduced thioredoxin in the cytoplasm. Peptide-methionine thioredoxin-disulfide S-oxidoreductase, encoded by g.3162.peg.1430 or g.3162.peg.942.

Vitamin A metabolism
- NAD+ + All-trans-Retinol ⇌ H+ + NADH + All-trans-Retinal in the cytoplasm. Retinol Dehydrogenase (All-Trans) (EC 1.1.1.1, 1.1.1.105), encoded by g.3162.peg.1637.

Bile acid synthesis
- choloyl-CoA(4-) + H2O → Cholate + CoA + H+ in the cytoplasm. Palmitoyl Coenzyme A Hydrolase, encoded by g.3162.peg.27.
- NAD+ + 5beta-cholestane-3alpha,7alpha,26-triol ⇌ H+ + NADH + 3alpha,7alpha-dihydroxy-5beta-cholestan-26-al in the cytoplasm. Alcohol Dehydrogenase Bile Acid Biosynthesis, encoded by g.3162.peg.1637.

Unassigned
- Isocitrate + NADP+ ⇌ oxalatosuccinate(3-) + H+ + NADPH in the cytoplasm. Isocitrate:NADP+ Oxidoreductase (Decarboxylating) Ec:1.1.1.42, encoded by g.3162.peg.1017.
- oxalatosuccinate(3-) + H+ → 2-Oxoglutarate + CO2 in the cytoplasm. Oxalosuccinate:NADP+ Oxidoreductase (Decarboxylating) Ec:1.1.1.42, encoded by g.3162.peg.1017.